Glucosinolate biosynthesis in an organism or community that the file does not name
Subsystem of 515619.6.PATRIC.KEGGprot.bhi (csbl/cdifficile_diet_interactions), a genome-scale metabolic model of an organism or community that the file does not name. It holds 6 reactions and 1 gene.
The model file names no subsystems; reactions are grouped by the subsystem or pathway that their identifiers have in BiGG, VMH, KEGG or MetaCyc, so a group may be only a fragment of its pathway.
The model names genes by KEGG entries, such as ere:EUBREC_1996. These are probably homologs, not this organism's own genes.

reaction | equation | compartment | EC | gene rule | PMID
rxn13975_c: 2-(2'-methylthio)ethylmalate hydroxymutase | 2-(2'-Methylthio)ethylmalate ⇌ 3-(2'-Methylthio)ethylmalate | cytosol | 5.4.4.- | ere:EUBREC_1996 | -
rxn14156_c: 2-(3'-methylthio)heptylmalate hydroxymutase | 2-(7'-Methylthio)heptylmalate ⇌ 3-(7'-Methylthio)heptylmalate | cytosol | 5.4.4.- | ere:EUBREC_1996 | -
rxn14059_c: 2-(3'-methylthio)butylmalate hydroxymutase | 2-(4'-Methylthio)butylmalate ⇌ 3-(4'-Methylthio)butylmalate | cytosol | 5.4.4.- | ere:EUBREC_1996 | -
rxn14278_c: 2-(3'-methylthio)pentylmalate hydroxymutase | 2-(5'-Methylthio)pentylmalate ⇌ 3-(5'-Methylthio)pentylmalate | cytosol | 5.4.4.- | ere:EUBREC_1996 | -
rxn13995_c: 2-(3'-methylthio)hexylmalate hydroxymutase | 2-(6'-Methylthio)hexylmalate ⇌ 3-(6'-Methylthio)hexylmalate | cytosol | 5.4.4.- | ere:EUBREC_1996 | -
rxn14248_c: 2-(3'-methylthio)propylmalate hydroxymutase | 2-(3'-Methylthio)propylmalate ⇌ 3-(3'-Methylthio)propylmalate | cytosol | 5.4.4.- | ere:EUBREC_1996 | -